Pathway: Oxidative phosphorylation - Streptococcus pyogenes MGAS6180 (serotype M28)
KEGG pathway spb00190
Organism: Streptococcus pyogenes MGAS6180 (serotype M28) (Prokaryotes > Bacteria > Bacilli > Streptococcus)
Genes are placed on KEGG's reference pathway by orthology. The organism may not use every step.
Class: Metabolism > Energy metabolism

Genes:
atpA (M28_Spy0557): ATP synthase alpha chain [K02111; EC 7.1.2.2, 7.2.2.1]
atpD (M28_Spy0559): ATPase, beta subunit [K02112; EC 7.1.2.2, 7.2.2.1]
atpG (M28_Spy0558): ATP synthase gamma chain [K02115]
atpH (M28_Spy0556): ATP synthase delta chain [K02113]
atpC (M28_Spy0560): ATP synthase epsilon chain [K02114]
atpB (M28_Spy0554): ATP synthase A chain [K02108]
atpF (M28_Spy0555): ATP synthase B chain [K02109]
atpE (M28_Spy0553): ATP synthase C chain [K02110]
ntpA (M28_Spy0129): V-type sodium ATP synthase subunit A [K02117; EC 7.1.2.2, 7.2.2.1]
ntpB (M28_Spy0130): V-type sodium ATP synthase subunit B [K02118]
ntpC (M28_Spy0127): V-type ATP synthase subunit C [K02119]
ntpD (M28_Spy0131): V-type sodium ATP synthase subunit D [K02120]
ntpE (M28_Spy0126): V-type sodium ATP synthase subunit E [K02121]
ntpF (M28_Spy0128): V-type sodium ATP synthase subunit F [K02122]
M28_Spy0123: hypothetical protein [K02107]
ntpI (M28_Spy0124): V-type sodium ATP synthase subunit I [K02123]
ntpK (M28_Spy0125): V-type sodium ATP synthase subunit K [K02124]
ppaC (M28_Spy0308): manganese-dependent inorganic pyrophosphatase [K15986; EC 3.6.1.1]

Compounds on the reference map, across all species:
H2O; ATP; NAD+; NADH; Oxygen; ADP; Orthophosphate; Diphosphate; Succinate; FMN; H+; Fumarate; Ubiquinol; Ubiquinone; Cytochrome c; Triphosphate

Modules complete in this genome:
F-type ATPase, prokaryotes and chloroplasts (M00157)
V/A-type ATPase, prokaryotes (M00159)
